AGORA2 Streptococcus pyogenes MGAS10394: Cell wall biosynthesis
Organism: Streptococcus pyogenes MGAS10394
57 reactions and 21 genes.

reaction | equation | compartment | EC | gene rule | PMID
CDP-glycerol polyglycerophosphate glycerophosphotransferase | N-Acetyl-beta-D-mannosaminyl-1,4-N-acetyl-D- glucosaminyldiphosphoundecaprenol + 45 CDPglycerol <=> 45 CMP + 45 H+ + Prenol-45n teichoic acid | cytosol | - | - | -
D-alanine-polyphosphoribitol ligase | 45 D-alanine + 45 ATP + Prenol-45n teichoic acid => 45 AMP + 45 H2O + 45 Diphosphate + Prenol-45n teichoic acid-alanine substituted | cytosol | - | M6_RS05215 and M6_RS05225 and M6_RS05230 and M6_RS05220 | -
Teichoic acid D-alanine substituted export | Peptidoglycan polymer (n-1 subunits) + Prenol-45n teichoic acid-alanine substituted <=> glycerol teichoic acid (n=45), linked, D-ala substituted + Undecaprenyl phosphate | cytosol | - | - | -
UDP-N-acetylglucosamine:undecaprenylphosphate N-acetylglucosamine -1-phosphate transferase | UDP-N-acetyl-alpha-D-glucosamine(2-) + Undecaprenyl phosphate => UMP + Undecaprenyl diphospho N-acetyl-glucosamine | cytosol | 2.7.8.33 | M6_RS01510 | -
Minor teichoic acid synthesis (n=30) | H2O + 30 UDP-N-acetyl-D-galactosamine(2-) + 30 UDPglucose <=> minor teichoic acid (acetylgalactosamine glucose phosphate, n=30) + 30 UDP + 30 UMP | cytosol | - | - | -
phospho-N-acetylmuramoyl-pentapeptide-transferase (gamma-glutamate) | UDP-N-acetylmuramoyl-L-alanyl-gamma-D-glutamyl-L-lysyl-D-alanyl-D-alanine + Undecaprenyl phosphate => Undecaprenyl-diphospho-N-acetylmuramoyl-L-alanyl-gamma-D-glutamyl-L-lysyl-D-alanyl-D-alanine + UMP | cytosol | 2.7.8.13 | M6_RS07100 | -
UDP-N-acetylglucosamine-N-acetylmuramyl-(pentapeptide)pyrophosphoryl-undecaprenol N-acetylglucosamine transferase | Undecaprenyl-diphospho-N-acetylmuramoyl-L-alanyl-gamma-D-glutamyl-L-lysyl-D-alanyl-D-alanine + UDP-N-acetyl-alpha-D-glucosamine(2-) => H+ + Undecaprenyl-diphospho-N-acetylmuramoyl-(N-acetylglucosamine)-L-alanyl-gamma-D-glutamyl-L-lysyl-D-alanyl-D-alanine + UDP | cytosol | 2.4.1.227 | M6_RS06380 | -
glutamine synthetase (uaaGgla) | ATP + Ammonium + Undecaprenyl-diphospho-N-acetylmuramoyl-(N-acetylglucosamine)-L-alanyl-gamma-D-glutamyl-L-lysyl-D-alanyl-D-alanine => ADP + H+ + phosphate + Undecaprenyl-diphospho-N-acetylmuramoyl-(N-acetylglucosamine)-L-alanyl-D-isoglutaminyl-L-lysyl-D-alanyl-D-alanine | cytosol | 6.3.1.2 | M6_RS08065 | -
phospho-N-acetylmuramoyl-pentapeptide-transferase (meso-2,6-diaminopimelate) | Undecaprenyl phosphate + UDP-N-acetylmuramoyl-L-alanyl-D-glutamyl-meso-2,6-diaminopimeloyl-D-alanyl-D-alanine => Undecaprenyl-diphospho-N-acetylmuramoyl-L-alanyl-D-glutamyl-meso-2,6-diaminopimeloyl-D-alanyl-D-alanine + UMP | cytosol | 2.7.8.13 | M6_RS07100 | -
UDP-N-acetylglucosamine-N-acetylmuramyl-(pentapeptide)pyrophosphoryl-undecaprenol N-acetylglucosamine transferase | UDP-N-acetyl-alpha-D-glucosamine(2-) + Undecaprenyl-diphospho-N-acetylmuramoyl-L-alanyl-D-glutamyl-meso-2,6-diaminopimeloyl-D-alanyl-D-alanine => H+ + Undecaprenyl-diphospho-N-acetylmuramoyl-(N-acetylglucosamine)-L-ala-D-glu-meso-2,6-diaminopimeloyl-D-ala-D-ala + UDP | cytosol | 2.4.1.227 | M6_RS06380 | -
glutamine synthetase (uaagmda) | ATP + Ammonium + Undecaprenyl-diphospho-N-acetylmuramoyl-(N-acetylglucosamine)-L-ala-D-glu-meso-2,6-diaminopimeloyl-D-ala-D-ala => ADP + H+ + phosphate + Undecaprenyl-diphospho-N-acetylmuramoyl-(N-acetylglucosamine)-L-alanyl-D-glutaminyl-meso-2,6-diaminopimeloyl-D-alanyl-D-alanine | cytosol | 6.3.1.2 | M6_RS08065 | -
Peptidoglycan subunit synthesis | Peptidoglycan polymer (n-1 subunits) + H+ + Undecaprenyl-diphospho-N-acetylmuramoyl-(N-acetylglucosamine)-L-ala-D-glu-meso-2,6-diaminopimeloyl-D-ala-D-ala => Peptidoglycan polymer (n subunits) + CO2 + Undecaprenyl diphosphate | cytosol | - | M6_RS08770 or M6_RS00870 or M6_RS07050 | -
undecaprenyl-diphosphatase | H2O + Undecaprenyl diphosphate => H+ + phosphate + Undecaprenyl phosphate | cytosol | 3.6.1.27 | M6_RS01500 | -
Teichoic acid glucose substituted export | Peptidoglycan polymer (n-1 subunits) + Prenol-45n teichoic acid-glucose substituted <=> glycerol teichoic acid (n=45), linked, glucose substituted + Undecaprenyl phosphate | cytosol | - | - | -
Teichoic acid unsubstituted export | Peptidoglycan polymer (n-1 subunits) + Prenol-45n teichoic acid <=> glycerol teichoic acid (n=45), linked, unsubstituted + Undecaprenyl phosphate | cytosol | - | - | -
Polyglycerol-phosphate alpha-glucosyltransferase | Prenol-45n teichoic acid + 45 UDPglucose <=> 45 H+ + Prenol-45n teichoic acid-glucose substituted + 45 UDP | cytosol | - | - | -
glucosamine-1-phosphate N-acetyltransferase | Acetyl-CoA + D-Glucosamine 1-phosphate => N-Acetyl-D-glucosamine 1-phosphate + CoA + H+ | cytosol | 2.3.1.157 | M6_RS02075 and M6_RS02075 | -
glutamine synthetase (uaaAgld) | ATP + Ammonium + Undecaprenyl-diphospho-N-acetylmuramoyl-(N-acetylglucosamine)-L-alanyl-D-glutamyl-L-lysyl-D-alanyl-D-alanine => ADP + H+ + phosphate + Undecaprenyl-diphospho-N-acetylmuramoyl-(N-acetylglucosamine)-L-alanyl-D-glutaminyl-L-lysyl-D-alanyl-D-alanine | cytosol | 6.3.1.2 | M6_RS08065 | -
Hexadecanoyl(palmitoyl)-glycerol-3-phosphate O-acyltransferase | Glycerol 3-phosphate + fa6coa,Iso-C16:0 CoA Isohexadecanoyl-CoA <=> 1-hexadecanoyl-sn-glycerol 3-phosphate + CoA | cytosol | - | M6_RS00500 and M6_RS03715 | -
isoheptadecanoyl-UDP-glucosyltransferase (monoglucosyl) | 1,2-Diisoheptadecanoyl-sn-glycerol + UDPglucose <=> H+ + Monoglucosyl-1,2 diisoheptadecanoylglycerol + UDP | cytosol | - | - | -
isoheptadecanoyl-UDP-glucosyltransferase (diglucosyl) | Monoglucosyl-1,2 diisoheptadecanoylglycerol + UDPglucose <=> Diglucosyl-1,2 diisoheptadecanoylglycerol + H+ + UDP | cytosol | - | - | -
isoheptadecanoyl-lipoteichoic acid synthesis (n=24), linked, unsubstituted | 24 CDPglycerol + Diglucosyl-1,2 diisoheptadecanoylglycerol <=> 24 CMP + 24 H+ + Isoheptadecanoyllipoteichoic acid (n=24), linked, unsubstituted | cytosol | 2.7.8.12 | - | -
Isoheptadecanoyl-lipoteichoic acid synthesis n=24 linked glucose substituted | Isoheptadecanoyllipoteichoic acid (n=24), linked, unsubstituted + 24 UDPglucose <=> 24 H+ + Isoheptadecanoyllipoteichoic acid (n=24), linked, glucose substituted + 24 UDP | cytosol | - | - | -
Isoheptadecanoyl-lipoteichoic acid synthesis n=24 unlinked D-alanine substituted | 24 D-alanine + 24 ATP + Isoheptadecanoyllipoteichoic acid (n=24), linked, unsubstituted => 24 AMP + 24 H2O + Isoheptadecanoyllipoteichoic acid (n=24), linked, D-alanine substituted + 24 Diphosphate | cytosol | - | M6_RS05215 | -
isoheptadecanoyl-lipoteichoic acid synthesis (n=24), linked, N-acetylglucosamine substituted | Isoheptadecanoyllipoteichoic acid (n=24), linked, unsubstituted + 24 UDP-N-acetyl-alpha-D-glucosamine(2-) <=> 24 H+ + Isoheptadecanoyllipoteichoic acid (n=24), linked, N-acetyl-D-glucosamine + 24 UDP | cytosol | 2.7.8.- | M6_RS01510 | -
phosphoglucosamine mutase | D-Glucosamine 1-phosphate <=> D-Glucosamine 6-phosphate | cytosol | 5.4.2.10 | M6_RS04020 | -
Stearoyl-glycerol-3-phosphate O-acyltransferase | Glycerol 3-phosphate + Stearoyl-CoA (n-C18:0CoA) => 1-octadecanoyl-sn-glycerol 3-phosphate + CoA | cytosol | - | M6_RS00500 and M6_RS03715 | -
Stearoyl-UDP-glucosyltransferase monoglucosyl | 1,2-Diacyl-sn-glycerol (dioctadecanoyl, n-C18:0) + UDPglucose => H+ + Monoglucosyl-1,2 distearoylglycerol + UDP | cytosol | - | - | -
Stearoyl-UDP-glucosyltransferase diglucosyl | Monoglucosyl-1,2 distearoylglycerol + UDPglucose => Diglucosyl-1,2 distearoylglycerol + H+ + UDP | cytosol | - | - | -
stearoyl-lipoteichoic acid synthesis (n=24), linked, unsubstituted | 24 CDPglycerol + Diglucosyl-1,2 distearoylglycerol <=> 24 CMP + 24 H+ + Stearoyllipoteichoic acid (n=24), linked, unsubstituted | cytosol | 2.7.8.12 | - | -
Stearoyl-lipoteichoic acsd synthesis n=24 linked glucose substituted | Stearoyllipoteichoic acid (n=24), linked, unsubstituted + 24 UDPglucose <=> 24 H+ + Stearoyllipoteichoic acid (n=24), linked, glucose substituted + 24 UDP | cytosol | - | - | -
Stearoyl-lipoteichoic acid synthesis n=24 unlinked D-alanine substituted | 24 D-alanine + 24 ATP + Stearoyllipoteichoic acid (n=24), linked, unsubstituted => 24 AMP + 24 H2O + 24 Diphosphate + Stearoyllipoteichoic acid (n=24), linked, D-alanine substituted | cytosol | - | M6_RS05215 | -
stearoyl-lipoteichoic acid synthesis (n=24), linked, N-acetylglucosamine substituted | Stearoyllipoteichoic acid (n=24), linked, unsubstituted + 24 UDP-N-acetyl-alpha-D-glucosamine(2-) <=> 24 H+ + Stearoyllipoteichoic acid (n=24), linked, N-acetyl-D-glucosamine + 24 UDP | cytosol | 2.7.8.- | M6_RS01510 | -
Tetradecanoyl-CoA(myristoyl)-glycerol-3-phosphate O-acyltransferase | Glycerol 3-phosphate + Tetradecanoyl-CoA (n-C14:0CoA) <=> 1-tetradecanoyl-sn-glycerol 3-phosphate + CoA | cytosol | - | M6_RS03715 and M6_RS00500 | -
DTDP-4-Dehydrorhamnose 3, 5-Epimerase | dTDP-4-dehydro-6-deoxy-alpha-D-glucose(2-) => dTDP-4-dehydro-6-deoxy-L-mannose(2-) | cytosol | 5.1.3.13 | M6_RS03900 | -
anteisoheptadecanoyl-lipoteichoic acid synthesis (n=24), linked, unsubstituted | 24 CDPglycerol + Diglucosyl-1,2 dianteisoheptadecanoylglycerol <=> Anteisoheptadecanoyllipoteichoic acid (n=24), linked, unsubstituted + 24 CMP + 24 H+ | cytosol | 2.7.8.12 | - | -
Anteisoheptadecanoyl-lipoteichoic acid synthesis n=24 linked glucose substituted | Anteisoheptadecanoyllipoteichoic acid (n=24), linked, unsubstituted + 24 UDPglucose <=> Anteisoheptadecanoyllipoteichoic acid (n=24), linked, glucose substituted + 24 H+ + 24 UDP | cytosol | - | - | -
Anteisoheptadecanoyl-lipoteichoic acid synthesis n=24 unlinked D-alanine substituted | Anteisoheptadecanoyllipoteichoic acid (n=24), linked, unsubstituted + 24 D-alanine + 24 ATP => Anteisoheptadecanoyllipoteichoic acid (n=24), linked, D-alanine substituted + 24 AMP + 24 H2O + 24 Diphosphate | cytosol | - | M6_RS05215 | -
anteisoheptadecanoyl-lipoteichoic acid synthesis (n=24), linked, N-acetylglucosamine substituted | Anteisoheptadecanoyllipoteichoic acid (n=24), linked, unsubstituted + 24 UDP-N-acetyl-alpha-D-glucosamine(2-) <=> Anteisoheptadecanoyllipoteichoic acid (n=24), linked, N-acetyl-D-glucosamine + 24 H+ + 24 UDP | cytosol | 2.7.8.- | M6_RS01510 | -
Myristoyl-lipoteichoic acid synthesis n=24 unlinked D-alanine substituted | 24 D-alanine + 24 ATP + Myristoyllipoteichoic acid (n=24), linked, unsubstituted => 24 AMP + 24 H2O + Myristoyllipoteichoic acid (n=24), linked, D-alanine substituted + 24 Diphosphate | cytosol | - | M6_RS05215 | -
Palmitoyl-lipoteichoic acid synthesis n=24 unlinked D-alanine substituted | 24 D-alanine + 24 ATP + Palmitoyllipoteichoic acid (n=24), linked, unsubstituted => 24 AMP + 24 H2O + Palmitoyllipoteichoic acid (n=24), linked, D-alanine substituted + 24 Diphosphate | cytosol | - | M6_RS05215 | -
Anteisopentadecanoyl-lipoteichoic acid synthesis n=24 unlinked D-alanine substituted | Anteisopentadecanoyllipoteichoic acid (n=24), linked, unsubstituted + 24 D-alanine + 24 ATP => Anteisopentadecanoyllipoteichoic acid (n=24), linked, D-alanine substituted + 24 AMP + 24 H2O + 24 Diphosphate | cytosol | - | M6_RS05215 | -
Isotetradecanoyl-lipoteichoic acid synthesis n=24 unlinked D-alanine substituted | 24 D-alanine + 24 ATP + Isotetradecanoyllipoteichoic acid (n=24), linked, unsubstituted => 24 AMP + 24 H2O + Isotetradecanoyllipoteichoic acid (n=24), linked, D-alanine substituted + 24 Diphosphate | cytosol | - | M6_RS05215 | -
Isopentadecanoyl-lipoteichoic acid synthesis n=24 unlinked D-alanine substituted | 24 D-alanine + 24 ATP + Isopentadecanoyllipoteichoic acid (n=24), linked, unsubstituted => 24 AMP + 24 H2O + Isopentadecanoyllipoteichoic acid (n=24), linked, D-alanine substituted + 24 Diphosphate | cytosol | - | M6_RS05215 | -
Isohexadecanoyl-lipoteichoic acid synthesis n=24 unlinked D-alanine substituted | 24 D-alanine + 24 ATP + Isohexadecanoyllipoteichoic acid (n=24), linked, unsubstituted => 24 AMP + 24 H2O + Isohexadecanoyllipoteichoic acid (n=24), linked, D-alanine substituted + 24 Diphosphate | cytosol | - | M6_RS05215 | -
myristoyl-lipoteichoic acid synthesis (n=24), linked, N-acetylglucosamine substituted | Myristoyllipoteichoic acid (n=24), linked, unsubstituted + 24 UDP-N-acetyl-alpha-D-glucosamine(2-) <=> 24 H+ + Myristoyllipoteichoic acid (n=24), linked, N-acetyl-D-glucosamine + 24 UDP | cytosol | 2.7.8.- | M6_RS01510 | -
palmitoyl-lipoteichoic acid synthesis (n=24), linked, N-acetylglucosamine substituted | Palmitoyllipoteichoic acid (n=24), linked, unsubstituted + 24 UDP-N-acetyl-alpha-D-glucosamine(2-) <=> 24 H+ + Palmitoyllipoteichoic acid (n=24), linked, N-acetyl-D-glucosamine + 24 UDP | cytosol | 2.7.8.- | M6_RS01510 | -
anteisopentadecanoyl-lipoteichoic acid synthesis (n=24), linked, N-acetylglucosamine substituted | Anteisopentadecanoyllipoteichoic acid (n=24), linked, unsubstituted + 24 UDP-N-acetyl-alpha-D-glucosamine(2-) <=> Anteisopentadecanoyllipoteichoic acid (n=24), linked, N-acetyl-D-glucosamine + 24 H+ + 24 UDP | cytosol | 2.7.8.- | M6_RS01510 | -
isotetradecanoyl-lipoteichoic acid synthesis (n=24), linked, N-acetylglucosamine substituted | Isotetradecanoyllipoteichoic acid (n=24), linked, unsubstituted + 24 UDP-N-acetyl-alpha-D-glucosamine(2-) <=> 24 H+ + Isotetradecanoyllipoteichoic acid (n=24), linked, N-acetyl-D-glucosamine + 24 UDP | cytosol | 2.7.8.- | M6_RS01510 | -
isopentadecanoyl-lipoteichoic acid synthesis (n=24), linked, N-acetylglucosamine substituted | Isopentadecanoyllipoteichoic acid (n=24), linked, unsubstituted + 24 UDP-N-acetyl-alpha-D-glucosamine(2-) <=> 24 H+ + Isopentadecanoyllipoteichoic acid (n=24), linked, N-acetyl-D-glucosamine + 24 UDP | cytosol | 2.7.8.- | M6_RS01510 | -
isohexadecanoyl-lipoteichoic acid synthesis (n=24), linked, N-acetylglucosamine substituted | Isohexadecanoyllipoteichoic acid (n=24), linked, unsubstituted + 24 UDP-N-acetyl-alpha-D-glucosamine(2-) <=> 24 H+ + Isohexadecanoyllipoteichoic acid (n=24), linked, N-acetyl-D-glucosamine + 24 UDP | cytosol | 2.7.8.- | M6_RS01510 | -
UDP-N-acetylenolpyruvoylglucosamine reductase | H+ + NADPH + UDP-N-acetyl-3-O-(1-carboxyvinyl)-D-glucosamine => NADP+ + UDP-N-acetylmuramate | cytosol | 1.1.1.158 | M6_RS04185 | -
UDP-N-acetylmuramoyl-L-alanine synthetase | L-alanine + ATP + UDP-N-acetylmuramate => ADP + H+ + phosphate + UDP-N-acetylmuramoyl-L-alanine | cytosol | 6.3.2.8 | M6_RS01760 | -
UDP-N-acetylmuramoyl-L-alanyl-D-glutamate synthetase | ATP + D-Glutamate + UDP-N-acetylmuramoyl-L-alanine => ADP + H+ + phosphate + UDP-N-acetylmuramoyl-L-alanyl-D-glutamate | cytosol | 6.3.2.9 | M6_RS06385 | -
UDP-N-acetylmuramoyl-L-alanyl-D-glutamyl-meso-2,6-diaminopimelate synthetase | meso-2,6-Diaminoheptanedioate + ATP + UDP-N-acetylmuramoyl-L-alanyl-D-glutamate => ADP + H+ + phosphate + UDP-N-acetylmuramoyl-L-alanyl-D-gamma-glutamyl-meso-2,6-diaminopimelate | cytosol | 6.3.2.13 | - | -
UDP-N-acetylmuramoyl-L-alanyl-D-glutamyl-meso-2,6-diaminopimeloyl-D-alanyl-D-alanine synthetase | D-Alanyl-D-alanine + ATP + UDP-N-acetylmuramoyl-L-alanyl-D-gamma-glutamyl-meso-2,6-diaminopimelate => ADP + H+ + phosphate + UDP-N-acetylmuramoyl-L-alanyl-D-glutamyl-meso-2,6-diaminopimeloyl-D-alanyl-D-alanine | cytosol | 6.3.2.15 | - | -
Undecaprenyl diphosphate synthase | Farnesyl diphosphate + 8 Isopentenyl diphosphate => 8 Diphosphate + Undecaprenyl diphosphate | cytosol | 2.5.1.31 | M6_RS08455 | -

Genes: M6_RS01510, M6_RS05215, M6_RS05225, M6_RS05230, M6_RS05220, M6_RS02075, M6_RS08065, M6_RS00500, M6_RS03715, M6_RS07100, M6_RS08770, M6_RS00870, M6_RS07050, M6_RS04020, M6_RS03900, M6_RS06380, M6_RS06385, M6_RS01760, M6_RS04185, M6_RS01500, M6_RS08455